1828555.0 (lanl/friendlyNets): Reactions with no subsystem (part 1 of 2)
Organism: Butyricicoccus sp. N15.MGS-46
225 reactions and 165 genes.

1. FACOAL160(ISO) (rxn05250_c0), EC 6.2.1.3
   fa6 + ATP + CoA -> AMP + fa6coa + PPi  (cytosol)
   Genes: WP_270477556.1 or WP_199667359.1

2. isohexadecanoyl-1-acylglycerol-3-phosphate O-acyltransferase (rxn10219_c0), EC 2.3.1.51
   1-isohexadecanoyl-sn-glycerol 3-phosphate + fa6coa -> CoA + H+ + 1,2-diisohexadecanoyl-sn-glycerol 3-phosphate  (cytosol)
   Genes: WP_118481268.1

3. isohexadecanoyl-phosphatidate cytidylyltransferase (rxn10225_c0), EC 2.7.7.41
   1,2-diisohexadecanoyl-sn-glycerol 3-phosphate + CTP -> CDP-1,2-diisohexadecanoylglycerol + PPi + H+  (cytosol)
   Genes: WP_117491075.1

4. isohexadecanoyl-CDPdiacylglycerol:sn-glycerol-3-phosphate 3-phosphatidyltransferase (rxn10264_c0), EC 2.7.8.5
   Glycerol-3-phosphate + CDP-1,2-diisohexadecanoylglycerol <-> Diisohexadecanoylphosphatidylglycerophosphate + CMP  (cytosol)
   Genes: WP_270477142.1

5. DNA replication (rxn13783_c0)
   -> DNA replication  (cytosol)
   Genes: ((WP_118481371.1 or WP_270476899.1) and WP_243022900.1 and WP_110435640.1 and WP_118479470.1 and (WP_270477898.1 or WP_118316715.1 or WP_243022938.1) and WP_243022957.1 and WP_118360549.1 and WP_270477777.1 and (WP_243022855.1 or WP_270478531.1) and WP_270478086.1 and WP_270478166.1 and WP_270478594.1 and WP_118360551.1 and WP_270476892.1 and WP_270477153.1 and WP_270477788.1) or WP_117489419.1 or WP_270476857.1

6. biomass (bio1)
   0.00719528 Siroheme + 0.00719528 Mn2+ + 0.00309563 glycerol teichoic acid (n=45), linked, unsubstituted + 0.0251172 Phosphatidylglycerol dioctadecanoyl + 0.00309563 Stearoyllipoteichoic acid (n=24), linked, glucose substituted + 0.0251172 phosphatidylethanolamine dioctadecanoyl + 0.00719528 Heme + 0.0251172 Stearoylcardiolipin (B. subtilis) + 0.00309563 glycerol teichoic acid (n=45), linked, D-ala substituted + 0.00309563 tcam + 0.00309563 Stearoyllipoteichoic acid (n=24), linked, D-alanine substituted + 0.00719528 Cl- + 0.00309563 glycerol teichoic acid (n=45), linked, glucose substituted + 0.0116907 dGTP + 0.00719528 S-Adenosyl-L-methionine + 0.409331 Glycine + 0.176189 L-Phenylalanine + RNA transcription + Protein biosynthesis + 0.161028 L-Proline + 0.00719528 Calomide + 0.00719528 Tetrahydrofolate + 0.00719528 FAD + 0.0544956 L-Tryptophan + 0.0151845 TTP + 0.0424026 GTP + 0.11104 L-Tyrosine + 0.186842 L-Threonine + 0.00309563 Stearoyllipoteichoic acid (n=24), linked, unsubstituted + 0.267561 L-Alanine + 0.00719528 Sulfate + 0.0261242 CTP + 0.261005 L-Glutamine + 41.2914 ATP + 0.00719528 NADP + 0.056954 L-Cysteine + 0.00719528 Fe2+ + 0.00719528 BIOT + 0.193398 L-Arginine + 0.00719528 Putrescine + 0.34746 L-Leucine + 0.00719528 UDP-N-acetylglucosamine + 0.00719528 CoA + 0.00719528 ACP + 0.00719528 Spermidine + 0.00309563 Stearoyllipoteichoic acid (n=24), linked, N-acetyl-D-glucosamine + 0.148326 L-Aspartate + 0.00719528 TPP + 0.00719528 Mg + 0.00309563 Bactoprenyl diphosphate + 0.00719528 NAD + DNA replication + 0.261005 L-Glutamate + 0.00309563 Peptidoglycan polymer (n subunits) + 0.0151845 dATP + 0.00719528 FMN + 0.00719528 Ca2+ + 0.00719528 K+ + 0.216753 L-Serine + 0.00719528 GSH + 0.00719528 Zn2+ + 0.00719528 Menaquinone 8 + 0.307716 L-Valine + 0.148326 L-Asparagine + 41.257 H+ + 0.0819482 L-Histidine + 0.113498 L-Methionine + 0.0116907 dCTP + 0.00719528 Riboflavin + 0.270429 L-Isoleucine + 0.0282247 UTP + 0.00719528 5-Methyltetrahydrofolate + 0.00719528 fe3 + 0.323695 L-Lysine + 0.00719528 10-Formyltetrahydrofolate + 0.00719528 Ubiquinone-8 + 0.00719528 Co2+ + 0.00719528 Cu2+ + 0.00719528 Pyridoxal phosphate + 0.00719528 2-Demethylmenaquinone 8 -> 0.00719528 apo-ACP + Biomass + 0.00719528 Cobinamide + 41.2498 Phosphate + 0.00719528 Dimethylbenzimidazole + 41.257 ADP + 0.0123825 Peptidoglycan polymer (n-1 subunits) + 45.354 H2O + 0.184897 PPi  (cytosol)

7. Peptidoglycan subunit synthesis (rxn10199_c0)
   Peptidoglycan polymer (n-1 subunits) + Undecaprenyl-diphospho-N-acetylmuramoyl--N-acetylglucosamine-L-ala-D-glu-meso-2-6-diaminopimeloyl-D-ala-D-ala <-> Bactoprenyl diphosphate + Peptidoglycan polymer (n subunits)  (cytosol)
   Genes: WP_118478274.1

8. Teichoic acid (glucose substituted) export (rxn10195_c0), EC 3.6.3.40
   Prenol-45n teichoic acid-glucose substituted + Peptidoglycan polymer (n-1 subunits) -> H+ + Undecaprenylphosphate + glycerol teichoic acid (n=45), linked, glucose substituted  (cytosol)

9. Teichoic acid (unsubstituted) export (rxn10194_c0), EC 3.6.3.40
   Prenol-45n teichoic acid + Peptidoglycan polymer (n-1 subunits) -> H+ + Undecaprenylphosphate + glycerol teichoic acid (n=45), linked, unsubstituted  (cytosol)

10. Teichoic acid (D-alanine substituted) export (rxn10196_c0), EC 3.6.3.40
   Prenol-45n teichoic acid-alanine substituted + Peptidoglycan polymer (n-1 subunits) -> H+ + Undecaprenylphosphate + glycerol teichoic acid (n=45), linked, D-ala substituted  (cytosol)

11. aminopeptidase (rxn12637_c0), EC 3.4.13.18
   H2O + gly-asp-L <-> Glycine + L-Aspartate  (cytosol)
   Genes: WP_118478048.1 or WP_270441268.1

12. Gly-Phe aminopeptidase (rxn12846_c0), EC 3.4.11.2
   Gly-Phe + H2O <-> L-Phenylalanine + Glycine  (cytosol)
   Genes: WP_118478048.1 or WP_270441268.1

13. aminopeptidase (rxn12641_c0), EC 3.4.13.18
   H2O + L-alanylglycine <-> L-Alanine + Glycine  (cytosol)
   Genes: WP_118478048.1 or WP_270441268.1

14. Gly-Try aminopeptidase (rxn12847_c0), EC 3.4.11.2
   Gly-Tyr + H2O <-> Glycine + L-Tyrosine  (cytosol)
   Genes: WP_118478048.1 or WP_270441268.1

15. aminopeptidase (rxn12646_c0), EC 3.4.13.18
   Gly-Gln + H2O <-> Glycine + L-Glutamine  (cytosol)
   Genes: WP_118478048.1 or WP_270441268.1

16. Gly-Cys aminopeptidase (rxn12844_c0), EC 3.4.11.2
   Gly-Cys + H2O <-> Glycine + L-Cysteine  (cytosol)
   Genes: WP_118478048.1 or WP_270441268.1

17. methionyl aminopeptidase (rxn12634_c0)
   gly-glu-L + H2O <-> L-Glutamate + Glycine  (cytosol)
   Genes: WP_118478048.1 or WP_270441268.1

18. 10-Formyltetrahydrofolate:L-glutamate ligase (ADP-forming) (rxn01210_c0), EC 6.3.2.12, 6.3.2.17
   10-Formyltetrahydrofolate + ATP + L-Glutamate -> 10-Formyl-THF-L-glutamate + ADP + Phosphate + H+  (cytosol)
   Genes: WP_270477266.1 and WP_270477266.1

19. methionyl aminopeptidase (rxn12640_c0)
   H2O + ala-L-glu-L <-> L-Glutamate + L-Alanine  (cytosol)
   Genes: WP_118478048.1 or WP_270441268.1

20. methionyl aminopeptidase (rxn12644_c0)
   H2O + ala-L-Thr-L <-> L-Threonine + L-Alanine  (cytosol)
   Genes: WP_118478048.1 or WP_270441268.1

21. aminopeptidase (rxn12639_c0), EC 3.4.13.18
   Ala-Gln + H2O <-> L-Alanine + L-Glutamine  (cytosol)
   Genes: WP_118478048.1 or WP_270441268.1

22. aminopeptidase (rxn12633_c0), EC 3.4.13.18
   H2O + ala-L-asp-L <-> L-Alanine + L-Aspartate  (cytosol)
   Genes: WP_118478048.1 or WP_270441268.1

23. aminopeptidase (rxn12642_c0), EC 3.4.13.18
   Ala-His + H2O <-> L-Alanine + L-Histidine  (cytosol)
   Genes: WP_118478048.1 or WP_270441268.1

24. methionyl aminopeptidase (rxn12636_c0)
   met-L-ala-L + H2O + H+ <-> L-Alanine + L-Methionine  (cytosol)
   Genes: WP_118478048.1 or WP_270441268.1

25. aminopeptidase (rxn12635_c0), EC 3.4.13.18
   H2O + Gly-Met <-> Glycine + L-Methionine  (cytosol)
   Genes: WP_118478048.1 or WP_270441268.1

26. Gly-Leu aminopeptidase (rxn12845_c0), EC 3.4.11.2
   Gly-Leu + H2O <-> Glycine + L-Leucine  (cytosol)
   Genes: WP_118478048.1 or WP_270441268.1

27. methionyl aminopeptidase (rxn12645_c0)
   H2O + gly-asn-L <-> Glycine + L-Asparagine  (cytosol)
   Genes: WP_118478048.1 or WP_270441268.1

28. Lysophospholipase L1 (2-acylglycerophosphoethanolamine, n-C16:1) (periplasm) (rxn08807_c0), EC 3.1.1.5
   1-Acyl-sn-glycero-3-phosphoethanolamine hexadec-9-enoyl + H2O <-> Glycerophosphoethanolamine + hexadecenoate + H+  (cytosol)
   Genes: WP_118480148.1

29. Lysophospholipase L2 (2-acylglycerophosphoethanolamine, n-C12:0) (rxn08838_c0), EC 3.1.1.5
   2-Acyl-sn-glycero-3-phosphoethanolamine dodecanoyl + H2O <-> H+ + Glycerophosphoethanolamine + ddca  (cytosol)
   Genes: WP_118480148.1

30. Lysophospholipase L1 (2-acylglycerophosphoethanolamine, n-C18:1) (periplasm) (rxn08809_c0), EC 3.1.1.5
   L-2-Lysophosphatidylethanolamine + H2O <-> H+ + Glycerophosphoethanolamine + octadecenoate  (cytosol)
   Genes: WP_118480148.1

31. Lysophospholipase L2 (2-acylglycerophosphoethanolamine, n-C16:0) (rxn08841_c0), EC 3.1.1.5
   2-Acyl-sn-glycero-3-phosphoethanolamine (n-C16:0) + H2O <-> Palmitate + H+ + Glycerophosphoethanolamine  (cytosol)
   Genes: WP_118480148.1

32. Lysophospholipase L1 (2-acylglycerophosphotidate, n-C16:0) (periplasm) (rxn08799_c0), EC 3.1.1.5
   1-hexadecanoyl-sn-glycerol 3-phosphate + H2O <-> 2 H+ + Glycerol-3-phosphate + Palmitate  (cytosol)
   Genes: WP_118480148.1

33. isopentadecanoyl-CDPdiacylglycerol:sn-glycerol-3-phosphate 3-phosphatidyltransferase (rxn10262_c0), EC 2.7.8.5
   Glycerol-3-phosphate + CDP-1,2-diisopentadecanoylglycerol <-> Diisopentadecanoylphosphatidylglycerophosphate + CMP  (cytosol)
   Genes: WP_270477142.1

34. Lysophospholipase L2 (2-acylglycerophosphotidate, n-C12:0) (rxn08817_c0), EC 3.1.1.5
   2-dodecanoyl-sn-glycerol 3-phosphate + H2O <-> ddca + 2 H+ + Glycerol-3-phosphate  (cytosol)
   Genes: WP_118480148.1

35. Lysophospholipase L1 (2-acylglycerophosphotidate, n-C12:0) (periplasm) (rxn08796_c0), EC 3.1.1.5
   1-dodecanoyl-sn-glycerol 3-phosphate + H2O <-> H+ + Glycerol-3-phosphate + ddca  (cytosol)
   Genes: WP_118480148.1

36. Lysophospholipase L2 (2-acylglycerophosphotidate, n-C18:1) (rxn08823_c0), EC 3.1.1.5
   2-octadec-11-enoyl-sn-glycerol 3-phosphate + H2O <-> octadecenoate + 2 H+ + Glycerol-3-phosphate  (cytosol)
   Genes: WP_118480148.1

37. Lysophospholipase L1 (2-acylglycerophosphotidate, n-C18:1) (periplasm) (rxn08802_c0), EC 3.1.1.5
   1-octadec-11-enoyl-sn-glycerol 3-phosphate + H2O <-> 2 H+ + Glycerol-3-phosphate + octadecenoate  (cytosol)
   Genes: WP_118480148.1

38. anteisopentadecanoyl-CDPdiacylglycerol:sn-glycerol-3-phosphate 3-phosphatidyltransferase (rxn10263_c0), EC 2.7.8.5
   CDP-1,2-dianteisopentadecanoylglycerol + Glycerol-3-phosphate <-> Dianteisopentadecanoylphosphatidylglycerophosphate + CMP  (cytosol)
   Genes: WP_270477142.1

39. Phosphatidylglycerol synthase (n-C16:0) (rxn09111_c0), EC 2.7.8.5
   CDP-1,2-dihexadecanoylglycerol + Glycerol-3-phosphate <-> Phosphatidylglycerophosphate dihexadecanoyl + CMP  (cytosol)
   Genes: WP_270477142.1

40. Phosphatidylglycerol synthase (n-C18:1) (rxn09114_c0), EC 2.7.8.5
   CDP-1,2-dioctadec-11-enoylglycerol + Glycerol-3-phosphate <-> Phosphatidylglycerophosphate dioctadec-11-enoyl + CMP  (cytosol)
   Genes: WP_270477142.1

41. Lysophospholipase L2 (2-acylglycerophosphotidate, n-C18:0) (rxn08822_c0), EC 3.1.1.5
   2-octadecanoyl-sn-glycerol 3-phosphate + H2O <-> ocdca + 2 H+ + Glycerol-3-phosphate  (cytosol)
   Genes: WP_118480148.1

42. Lysophospholipase L1 (2-acylglycerophosphotidate, n-C18:0) (periplasm) (rxn08801_c0), EC 3.1.1.5
   H2O + 1-octadecanoyl-sn-glycerol 3-phosphate <-> H+ + Glycerol-3-phosphate + ocdca  (cytosol)
   Genes: WP_118480148.1

43. Lysophospholipase L2 (2-acylglycerophosphotidate, n-C16:1) (rxn08821_c0), EC 3.1.1.5
   2-hexadec-9-enoyl-sn-glycerol 3-phosphate + H2O <-> 2 H+ + Glycerol-3-phosphate + hexadecenoate  (cytosol)
   Genes: WP_118480148.1

44. glycerol-3-phosphate acyltransferase (C12:0) (rxn08546_c0), EC 2.3.1.15
   Glycerol-3-phosphate + Dodecanoyl-ACP -> ACP + 1-dodecanoyl-sn-glycerol 3-phosphate  (cytosol)
   Genes: WP_110435152.1

45. acyl-[acyl-carrier-protein] synthetase  (n-C16:1) (rxn08017_c0), EC 6.2.1.20
   ATP + ACP + hexadecenoate -> Hexadecenoyl-ACP + PPi + AMP + 2 H+  (cytosol)
   Genes: WP_110435152.1

46. 1-hexadec-7-enoyl-sn-glycerol 3-phosphate O-acyltransferase (n-C16:1) (rxn08087_c0), EC 2.3.1.51
   1-hexadec-9-enoyl-sn-glycerol 3-phosphate + H+ + Hexadecenoyl-ACP -> ACP + 1,2-dihexadec-9-enoyl-sn-glycerol 3-phosphate  (cytosol)
   Genes: WP_118481268.1

47. laurate-[acyl-carrier-protein] ligase (rxn08020_c0), EC 6.2.1.20
   ATP + ddca + ACP -> PPi + AMP + H+ + Dodecanoyl-ACP  (cytosol)
   Genes: WP_110435152.1

48. 1-tetradecanoyl-sn-glycerol 3-phosphate O-acyltransferase (n-C12:0) (rxn08083_c0), EC 2.3.1.51
   Dodecanoyl-ACP + H+ + 1-dodecanoyl-sn-glycerol 3-phosphate -> 1,2-didodecanoyl-sn-glycerol 3-phosphate + ACP  (cytosol)
   Genes: WP_118481268.1

49. acyl-[acyl-carrier-protein] synthetase  (n-C14:1) (rxn08015_c0), EC 6.2.1.20
   ATP + ACP + tetradecenoate -> PPi + AMP + 2 H+ + Tetradecenoyl-ACP  (cytosol)
   Genes: WP_110435152.1

50. 1-tetradec-7-enoyl-sn-glycerol 3-phosphate O-acyltransferase (n-C14:1) (rxn08085_c0), EC 2.3.1.51
   Tetradecenoyl-ACP + H+ + 1-tetradec-7-enoyl-sn-glycerol 3-phosphate -> ACP + 1,2-ditetradec-7-enoyl-sn-glycerol 3-phosphate  (cytosol)
   Genes: WP_118481268.1

51. CDP-diacylglycerol synthetase (n-C14:1) (rxn08308_c0), EC 2.7.7.41
   CTP + 1,2-ditetradec-7-enoyl-sn-glycerol 3-phosphate -> CDP-1,2-ditetradec-7-enoylglycerol + PPi + H+  (cytosol)
   Genes: WP_117491075.1

52. Phosphatidylglycerol synthase (n-C14:1) (rxn09110_c0), EC 2.7.8.5
   Glycerol-3-phosphate + CDP-1,2-ditetradec-7-enoylglycerol <-> Phosphatidylglycerophosphate ditetradec-7-enoyl + CMP  (cytosol)
   Genes: WP_270477142.1

53. glycerol-3-phosphate acyltransferase (C14:1) (rxn08548_c0), EC 2.3.1.15
   2 H+ + Glycerol-3-phosphate + Tetradecenoyl-ACP -> ACP + 1-tetradec-7-enoyl-sn-glycerol 3-phosphate  (cytosol)
   Genes: WP_110435152.1

54. Lysophospholipase L1 (2-acylglycerophosphotidate, n-C14:1) (periplasm) (rxn08798_c0), EC 3.1.1.5
   1-tetradec-7-enoyl-sn-glycerol 3-phosphate + H2O -> tetradecenoate + 2 H+ + Glycerol-3-phosphate  (cytosol)
   Genes: WP_118480148.1

55. Phosphatidylglycerol synthase (n-C18:0) (rxn09113_c0), EC 2.7.8.5
   Glycerol-3-phosphate + CDP-1,2-dioctadecanoylglycerol <-> Phosphatidylglycerophosphate dioctadecanoyl + CMP  (cytosol)
   Genes: WP_270477142.1

56. phosphatidylglycerol phosphate phosphatase (n-C18:0) (rxn09106_c0), EC 3.1.3.27
   H2O + Phosphatidylglycerophosphate dioctadecanoyl -> Phosphate + H+ + Phosphatidylglycerol dioctadecanoyl  (cytosol)

57. stearoyl-cardiolipin synthase (rxn10336_c0)
   2 Phosphatidylglycerol dioctadecanoyl -> Glycerol + Stearoylcardiolipin (B. subtilis)  (cytosol)

58. Lysophospholipase L2 (2-acylglycerophosphotidate, n-C16:0) (rxn08820_c0), EC 3.1.1.5
   2-hexadecanoyl-sn-glycerol 3-phosphate + H2O <-> 2 H+ + Glycerol-3-phosphate + Palmitate  (cytosol)
   Genes: WP_118480148.1

59. Lysophospholipase L2 (2-acylglycerophosphotidate, n-C14:0) (rxn08818_c0), EC 3.1.1.5
   2-tetradecanoyl-sn-glycerol 3-phosphate + H2O <-> 2 H+ + Glycerol-3-phosphate + Myristic acid  (cytosol)
   Genes: WP_118480148.1

60. anteisoheptadecanoyl-CDPdiacylglycerol:sn-glycerol-3-phosphate 3-phosphatidyltransferase (rxn10260_c0), EC 2.7.8.5
   Glycerol-3-phosphate + CDP-1,2-dianteisoheptadecanoylglycerol <-> Dianteisoheptadecanoylphosphatidylglycerophosphate + CMP  (cytosol)
   Genes: WP_270477142.1

61. Phosphatidylglycerol synthase (n-C14:0) (rxn09109_c0), EC 2.7.8.5
   CDP-1,2-ditetradecanoylglycerol + Glycerol-3-phosphate <-> Phosphatidylglycerophosphate ditetradecanoyl + CMP  (cytosol)
   Genes: WP_270477142.1

62. isoheptadecanoyl-CDPdiacylglycerol:sn-glycerol-3-phosphate 3-phosphatidyltransferase (rxn10259_c0), EC 2.7.8.5
   CDP-1,2-diisoheptadecanoylglycerol + Glycerol-3-phosphate <-> Diisoheptadecanoylphosphatidylglycerophosphate + CMP  (cytosol)
   Genes: WP_270477142.1

63. glycerol-3-phosphate acyltransferase (C16:0) (rxn08549_c0), EC 2.3.1.15
   2 H+ + Glycerol-3-phosphate + Palmitoyl-ACP -> ACP + 1-hexadecanoyl-sn-glycerol 3-phosphate  (cytosol)
   Genes: WP_110435152.1

64. 1-hexadecanoyl-sn-glycerol 3-phosphate O-acyltransferase (n-C16:0) (rxn08086_c0), EC 2.3.1.51
   Palmitoyl-ACP + H+ + 1-hexadecanoyl-sn-glycerol 3-phosphate -> ACP + 1,2-dihexadecanoyl-sn-glycerol 3-phosphate  (cytosol)
   Genes: WP_118481268.1

65. CDP-diacylglycerol synthetase (n-C16:0) (rxn08309_c0), EC 2.7.7.41
   CTP + 1,2-dihexadecanoyl-sn-glycerol 3-phosphate -> PPi + H+ + CDP-1,2-dihexadecanoylglycerol  (cytosol)
   Genes: WP_117491075.1

66. palmitoyl-1-acylglycerol-3-phosphate O-acyltransferase (rxn10211_c0), EC 2.3.1.51
   Palmitoyl-CoA + 1-hexadecanoyl-sn-glycerol 3-phosphate -> CoA + 1,2-dihexadecanoyl-sn-glycerol 3-phosphate  (cytosol)
   Genes: WP_118481268.1

67. Lysophospholipase L1 (2-acylglycerophosphotidate, n-C16:1) (periplasm) (rxn08800_c0), EC 3.1.1.5
   H2O + 1-hexadec-9-enoyl-sn-glycerol 3-phosphate <-> 2 H+ + Glycerol-3-phosphate + hexadecenoate  (cytosol)
   Genes: WP_118480148.1

68. isotetradecanoyl-CDPdiacylglycerol:sn-glycerol-3-phosphate 3-phosphatidyltransferase (rxn10261_c0), EC 2.7.8.5
   Glycerol-3-phosphate + CDP-1,2-diisotetradecanoylglycerol <-> Diisotetradecanoylphosphatidylglycerophosphate + CMP  (cytosol)
   Genes: WP_270477142.1

69. Lysophospholipase L1 (2-acylglycerophosphotidate, n-C14:0) (periplasm) (rxn08797_c0), EC 3.1.1.5
   H2O + 1-tetradecanoyl-sn-glycerol 3-phosphate <-> H+ + Glycerol-3-phosphate + Myristic acid  (cytosol)
   Genes: WP_118480148.1

70. Phosphatidylglycerol synthase (n-C12:0) (rxn09108_c0), EC 2.7.8.5
   Glycerol-3-phosphate + CDP-1,2-didodecanoylglycerol <-> Phosphatidylglycerophosphate didodecanoyl + CMP  (cytosol)
   Genes: WP_270477142.1

71. Phosphatidylglycerol synthase (n-C16:1) (rxn09112_c0), EC 2.7.8.5
   Glycerol-3-phosphate + CDP-1,2-dihexadec-9-enoylglycerol <-> Phosphatidylglycerophosphate dihexadec-9-enoyl + CMP  (cytosol)
   Genes: WP_270477142.1

72. Lysophospholipase L2 (2-acylglycerophosphoethanolamine, n-C14:0) (rxn08839_c0), EC 3.1.1.5
   2-Acyl-sn-glycero-3-phosphoethanolamine tetradecanoyl + H2O <-> Myristic acid + H+ + Glycerophosphoethanolamine  (cytosol)
   Genes: WP_118480148.1

73. Lysophospholipase L2 (2-acylglycerophosphoethanolamine, n-C18:1) (rxn08844_c0), EC 3.1.1.5
   2-Acyl-sn-glycero-3-phosphoethanolamine octadec-11-enoyl + H2O <-> H+ + Glycerophosphoethanolamine + octadecenoate  (cytosol)
   Genes: WP_118480148.1

74. Lysophospholipase L2 (2-acylglycerophosphoethanolamine, n-C18:0) (rxn08843_c0), EC 3.1.1.5
   2-Acyl-sn-glycero-3-phosphoethanolamine (n-C18:0) + H2O <-> H+ + Glycerophosphoethanolamine + ocdca  (cytosol)
   Genes: WP_118480148.1

75. Lysophospholipase L1 (2-acylglycerophosphoethanolamine, n-C14:0) (periplasm) (rxn08804_c0), EC 3.1.1.5
   1-Acyl-sn-glycero-3-phosphoethanolamine tetradecanoyl + H2O <-> H+ + Glycerophosphoethanolamine + Myristic acid  (cytosol)
   Genes: WP_118480148.1

76. Lysophospholipase L1 (2-acylglycerophosphoethanolamine, n-C12:0) (periplasm) (rxn08803_c0), EC 3.1.1.5
   1-Acyl-sn-glycero-3-phosphoethanolamine dodecanoyl + H2O <-> H+ + Glycerophosphoethanolamine + ddca  (cytosol)
   Genes: WP_118480148.1

77. Lysophospholipase L1 (2-acylglycerophosphoethanolamine, n-C16:0) (periplasm) (rxn08806_c0), EC 3.1.1.5
   1-Acyl-sn-glycero-3-phosphoethanolamine hexadecanoyl + H2O <-> H+ + Palmitate + Glycerophosphoethanolamine  (cytosol)
   Genes: WP_118480148.1

78. Lysophospholipase L1 (2-acylglycerophosphoglycerol, n-C16:0) (periplasm) (rxn08813_c0), EC 3.1.1.5
   1-Acyl-sn-glycero-3-phosphoglycerol hexadecanoyl + H2O <-> H+ + Palmitate + Glycerophosphoglycerol  (cytosol)
   Genes: WP_118480148.1

79. Lysophospholipase L2 (2-acylglycerophosphoglycerol, n-C16:0) (rxn08848_c0), EC 3.1.1.5
   2-Acyl-sn-glycero-3-phosphoglycerol hexadecanoyl + H2O <-> H+ + Palmitate + Glycerophosphoglycerol  (cytosol)
   Genes: WP_118480148.1

80. Lysophospholipase L1 (2-acylglycerophosphoglycerol, n-C16:1) (periplasm) (rxn08814_c0), EC 3.1.1.5
   1-Acyl-sn-glycero-3-phosphoglycerol hexadec-9-enoyl + H2O <-> Glycerophosphoglycerol + H+ + hexadecenoate  (cytosol)
   Genes: WP_118480148.1

81. Lysophospholipase L2 (2-acylglycerophosphoglycerol, n-C12:0) (rxn08845_c0), EC 3.1.1.5
   2-Acyl-sn-glycero-3-phosphoglycerol dodecanoyl + H2O <-> H+ + ddca + Glycerophosphoglycerol  (cytosol)
   Genes: WP_118480148.1

82. Lysophospholipase L1 (2-acylglycerophosphoglycerol, n-C12:0) (periplasm) (rxn08810_c0), EC 3.1.1.5
   1-Acyl-sn-glycero-3-phosphoglycerol dodecanoyl + H2O <-> H+ + ddca + Glycerophosphoglycerol  (cytosol)
   Genes: WP_118480148.1

83. Lysophospholipase L1 (2-acylglycerophosphoglycerol, n-C18:0) (periplasm) (rxn08815_c0), EC 3.1.1.5
   1-Acyl-sn-glycero-3-phosphoglycerol octadecanoyl + H2O <-> H+ + ocdca + Glycerophosphoglycerol  (cytosol)
   Genes: WP_118480148.1

84. Lysophospholipase L2 (2-acylglycerophosphoglycerol, n-C18:0) (rxn08850_c0), EC 3.1.1.5
   2-Acyl-sn-glycero-3-phosphoglycerol octadecanoyl + H2O <-> H+ + ocdca + Glycerophosphoglycerol  (cytosol)
   Genes: WP_118480148.1

85. Lysophospholipase L1 (2-acylglycerophosphoglycerol, n-C14:1) (periplasm) (rxn08812_c0), EC 3.1.1.5
   1-Acyl-sn-glycero-3-phosphoglycerol tetradec-7-enoyl + H2O <-> H+ + Glycerophosphoglycerol + tetradecenoate  (cytosol)
   Genes: WP_118480148.1

86. Lysophospholipase L2 (2-acylglycerophosphoglycerol, n-C14:0) (rxn08846_c0), EC 3.1.1.5
   2-Acyl-sn-glycero-3-phosphoglycerol tetradecanoyl + H2O <-> H+ + Glycerophosphoglycerol + Myristic acid  (cytosol)
   Genes: WP_118480148.1

87. Lysophospholipase L2 (2-acylglycerophosphoglycerol, n-C18:1) (rxn08851_c0), EC 3.1.1.5
   2-Acyl-sn-glycero-3-phosphoglycerol octadec-11-enoyl + H2O <-> H+ + Glycerophosphoglycerol + octadecenoate  (cytosol)
   Genes: WP_118480148.1

88. Lysophospholipase L1 (2-acylglycerophosphoglycerol, n-C14:0) (periplasm) (rxn08811_c0), EC 3.1.1.5
   1-Acyl-sn-glycero-3-phosphoglycerol tetradecanoyl + H2O <-> H+ + Glycerophosphoglycerol + Myristic acid  (cytosol)
   Genes: WP_118480148.1

89. Lysophospholipase L1 (2-acylglycerophosphoglycerol, n-C18:1) (periplasm) (rxn08816_c0), EC 3.1.1.5
   1-Acyl-sn-glycero-3-phosphoglycerol octadec-11-enoyl + H2O <-> H+ + Glycerophosphoglycerol + octadecenoate  (cytosol)
   Genes: WP_118480148.1

90. Lysophospholipase L2 (2-acylglycerophosphoglycerol, n-C16:1) (rxn08849_c0), EC 3.1.1.5
   2-Acyl-sn-glycero-3-phosphoglycerol hexadec-9-enoyl + H2O <-> H+ + Glycerophosphoglycerol + hexadecenoate  (cytosol)
   Genes: WP_118480148.1

91. fatty-acid--CoA ligase (hexadecenoate), peroxisomal (rxn09450_c0)
   ATP + CoA + hexadecenoate -> Hexadecenoyl-CoA + PPi + AMP  (cytosol)
   Genes: WP_270477556.1 or WP_199667359.1

92. Lysophospholipase L2 (2-acylglycerophosphoethanolamine, n-C16:1) (rxn08842_c0), EC 3.1.1.5
   2-Acyl-sn-glycero-3-phosphoethanolamine hexadec-9-enoyl + H2O <-> H+ + Glycerophosphoethanolamine + hexadecenoate  (cytosol)
   Genes: WP_118480148.1

93. Lysophospholipase L1 (2-acylglycerophosphoethanolamine, n-C14:1) (periplasm) (rxn08805_c0), EC 3.1.1.5
   1-Acyl-sn-glycero-3-phosphoethanolamine tetradec-7-enoyl + H2O <-> H+ + Glycerophosphoethanolamine + tetradecenoate  (cytosol)
   Genes: WP_118480148.1

94. fatty-acid--CoA ligase (octadecenoate) (rxn09448_c0)
   ATP + CoA + octadecenoate -> Octadecenoyl-CoA + PPi + AMP  (cytosol)
   Genes: WP_270477556.1 or WP_199667359.1

95. CDP-diacylglycerol synthetase (n-C12:0) (rxn08306_c0), EC 2.7.7.41
   CTP + 1,2-didodecanoyl-sn-glycerol 3-phosphate -> CDP-1,2-didodecanoylglycerol + PPi + H+  (cytosol)
   Genes: WP_117491075.1

96. CDP-diacylglycerol synthetase (n-C16:1) (rxn08310_c0), EC 2.7.7.41
   1,2-dihexadec-9-enoyl-sn-glycerol 3-phosphate + CTP -> CDP-1,2-dihexadec-9-enoylglycerol + PPi + H+  (cytosol)
   Genes: WP_117491075.1

97. 1-tetradecanoyl-sn-glycerol 3-phosphate O-acyltransferase (n-C14:0) (rxn08084_c0), EC 2.3.1.51
   Myristoyl-ACP + 1-tetradecanoyl-sn-glycerol 3-phosphate + H+ -> ACP + 1,2-ditetradecanoyl-sn-glycerol 3-phosphate  (cytosol)
   Genes: WP_118481268.1

98. CDP-diacylglycerol synthetase (n-C14:0) (rxn08307_c0), EC 2.7.7.41
   CTP + 1,2-ditetradecanoyl-sn-glycerol 3-phosphate -> PPi + H+ + CDP-1,2-ditetradecanoylglycerol  (cytosol)
   Genes: WP_117491075.1

99. 12-methyl-3-hydroxy-tetra-decanoyl-ACP hydro-lyase (rxn05377_c0), EC 4.2.1.0
   12-methyl-3-hydroxy-tetra-decanoyl-ACP <-> 12-methyl-trans-tetra-dec-2-enoyl-ACP + H2O  (cytosol)
   Genes: WP_199667351.1

100. Lactose galactohydrolase (rxn00816_c0), EC 3.2.1.108, 3.2.1.23
   LACT + H2O <-> D-Glucose + Galactose  (cytosol)
   Genes: WP_270477579.1

101. Amylomaltase (maltohexaose) (rxn08129_c0), EC 2.4.1.25
   Maltose + Maltohexaose <-> Maltoheptaose + D-Glucose  (cytosol)
   Genes: WP_118478850.1

102. diacylglycerol kinase (n-C14:1) (rxn08296_c0), EC 2.7.1.107
   1,2-Diacyl-sn-glycerol ditetradec-7-enoyl + ATP -> 1,2-ditetradec-7-enoyl-sn-glycerol 3-phosphate + ADP  (cytosol)
   Genes: WP_118285623.1

103. anteisoheptadecanoyl-Diacylglycerol kinase (rxn10254_c0), EC 2.7.1.107
   1,2-Dianteisoheptadecanoyl-sn-glycerol + ATP <-> 1,2-dianteisoheptadecanoyl-sn-glycerol 3-phosphate + ADP  (cytosol)
   Genes: WP_118285623.1

104. anteisoheptadecanoyl-phosphatidate cytidylyltransferase (rxn10221_c0), EC 2.7.7.41
   CTP + 1,2-dianteisoheptadecanoyl-sn-glycerol 3-phosphate -> CDP-1,2-dianteisoheptadecanoylglycerol + PPi + H+  (cytosol)
   Genes: WP_117491075.1

105. 7-methyl-3-hydroxy-octanoyl-ACP hydro-lyase (rxn05390_c0), EC 4.2.1.0
   7-methyl-3-hydroxy-octanoyl-ACP <-> 7-methyl-trans-oct-2-enoyl-ACP + H2O  (cytosol)
   Genes: WP_199667351.1

106. NAD kinase (dTTP) (rxn10060_c0), EC 2.7.1.23
   TTP + NAD -> dTDP + NADP + H+  (cytosol)
   Genes: WP_118480198.1

107. palmitoyl-lipoteichoic acid synthesis (n=24), linked, N-acetylglucosamine substituted (rxn10307_c0), EC 2.7.8.-
   Palmitoyllipoteichoic acid (n=24), linked, unsubstituted + 24 UDP-N-acetylglucosamine <-> Palmitoyllipoteichoic acid (n=24), linked, N-acetyl-D-glucosamine + 24 UDP  (cytosol)
   Genes: WP_117491700.1

108. methionyl aminopeptidase (rxn12638_c0)
   gly-pro-L + H2O -> Glycine + L-Proline  (cytosol)
   Genes: WP_118478048.1 or WP_270441268.1

109. FACOAL150(anteiso) (rxn05248_c0), EC 6.2.1.3
   fa4 + ATP + CoA -> fa4coa + PPi + AMP  (cytosol)
   Genes: WP_270477556.1 or WP_199667359.1

110. anteisopentadecanoyl-1-acylglycerol-3-phosphate O-acyltransferase (rxn10218_c0), EC 2.3.1.51
   1-anteisopentadecanoyl-sn-glycerol 3-phosphate + fa4coa -> CoA + H+ + 1,2-dianteisopentadecanoyl-sn-glycerol 3-phosphate  (cytosol)
   Genes: WP_118481268.1

111. anteisopentadecanoyl-phosphatidate cytidylyltransferase (rxn10224_c0), EC 2.7.7.41
   1,2-dianteisopentadecanoyl-sn-glycerol 3-phosphate + CTP -> PPi + H+ + CDP-1,2-dianteisopentadecanoylglycerol  (cytosol)
   Genes: WP_117491075.1